L_lactis_310 (DriesClose/Validation-PaRMMoSaHN): plasmalogen biosynthesis I (aerobic)
Organism: an organism or community that the file does not name
24 reactions and 3 genes.

reaction | equation | compartment | EC | gene rule | PMID
ATP:choline phosphotransferase | ATP + Choline => H+ + ADP + Phosphocholine | cytosol | 2.7.1.32 | MAHDIM_04490 | -
CTP:choline-phosphate cytidylyltransferase | CTP + Phosphocholine <=> PPi + CDPcholine | cytosol | 2.7.7.15 | - | -
CDP-choline:1,2-diacyl-sn-glycerol cholinephosphotransferase | CDPcholine + 1,2-Diacyl-sn-glycerol => H+ + CMP + Lecithin | cytosol | 2.7.8.2, 2.7.8.16 | MAHDIM_10180 | -
CDP-choline:1-alkyl-2-acetylglycerol cholinephosphotransferase | CDPcholine + 1-Alkyl-2-acetyl-sn-glycerol <=> H+ + CMP + 2-Acetyl-1-alkyl-sn-glycero-3-phosphocholine | cytosol | 2.7.8.2, 2.7.8.16 | MAHDIM_10180 | -
rxn07266 | CDPcholine + 1-Alkyl-2-acylglycerol <=> H+ + CMP + 1-Radyl-2-acyl-sn-glycero-3-phosphocholine | cytosol | 2.7.8.2, 2.7.8.16 | MAHDIM_10180 | -
CTP:choline-phosphate cytidylyltransferase | CTP + 2-Trimethylaminoethylphosphonate <=> PPi + CMP-2-trimethylaminoethylphosphonate | cytosol | 2.7.7.15 | - | -
CMP-N-trimethyl-2-aminoethylphosphonate:1,2-diacylglycerol cholinephosphotransferase | CMP-2-trimethylaminoethylphosphonate + 1,2-Diacyl-sn-glycerol <=> H+ + CMP + Diacylglyceryl-2-trimethylaminoethylphosphonate | cytosol | 2.7.8.2, 2.7.8.16 | MAHDIM_10180 | -
Acyl-CoA:2-acyl-sn-glycerol-3-phosphate O-acyltransferase | Acyl-CoA + 2-Acyl-sn-glycerol 3-phosphate => H+ + CoA + 1,2-diacyl-sn-glycerol 3-phosphate | cytosol | 2.3.1.51 | MAHDIM_00875 | -
1-tetradecanoyl-sn-glycerol 3-phosphate O-acyltransferase (n-C12:0) | H+ + Dodecanoyl-ACP + 1-dodecanoyl-sn-glycerol 3-phosphate => ACP + 1,2-didodecanoyl-sn-glycerol 3-phosphate | cytosol | 2.3.1.51 | MAHDIM_00875 | -
1-tetradecanoyl-sn-glycerol 3-phosphate O-acyltransferase (n-C14:0) | H+ + Myristoyl-ACP + 1-tetradecanoyl-sn-glycerol 3-phosphate <=> ACP + 1,2-ditetradecanoyl-sn-glycerol 3-phosphate | cytosol | 2.3.1.51 | MAHDIM_00875 | -
1-tetradec-7-enoyl-sn-glycerol 3-phosphate O-acyltransferase (n-C14:1) | Tetradecenoyl-ACP + 1-tetradec-7-enoyl-sn-glycerol 3-phosphate => ACP + 1,2-ditetradec-7-enoyl-sn-glycerol 3-phosphate | cytosol | 2.3.1.51 | MAHDIM_00875 | -
1-hexadecanoyl-sn-glycerol 3-phosphate O-acyltransferase (n-C16:0) | Palmitoyl-ACP + 1-hexadecanoyl-sn-glycerol 3-phosphate => ACP + 1,2-dihexadecanoyl-sn-glycerol 3-phosphate | cytosol | 2.3.1.51 | MAHDIM_00875 | -
1-hexadec-7-enoyl-sn-glycerol 3-phosphate O-acyltransferase (n-C16:1) | Hexadecenoyl-ACP + 1-hexadec-9-enoyl-sn-glycerol 3-phosphate => ACP + 1,2-dihexadec-9-enoyl-sn-glycerol 3-phosphate | cytosol | 2.3.1.51 | MAHDIM_00875 | -
1-octadecanoyl-sn-glycerol 3-phosphate O-acyltransferase (n-C18:0) | H+ + Octadecanoyl-ACP + 1-octadecanoyl-sn-glycerol 3-phosphate => ACP + 1,2-dioctadecanoyl-sn-glycerol 3-phosphate | cytosol | 2.3.1.51 | MAHDIM_00875 | -
1-octadec-7-enoyl-sn-glycerol 3-phosphate O-acyltransferase (n-C18:1) | Octadecenoyl-ACP + 1-octadec-11-enoyl-sn-glycerol 3-phosphate => ACP + 1,2-dioctadec-11-enoyl-sn-glycerol 3-phosphate | cytosol | 2.3.1.51 | MAHDIM_00875 | -
palmitoyl-1-acylglycerol-3-phosphate O-acyltransferase | Palmitoyl-CoA + 1-hexadecanoyl-sn-glycerol 3-phosphate => CoA + 1,2-dihexadecanoyl-sn-glycerol 3-phosphate | cytosol | 2.3.1.51 | MAHDIM_00875 | -
myristoyl-1-acylglycerol-3-phosphate O-acyltransferase | H+ + Myristoyl-CoA + 1-tetradecanoyl-sn-glycerol 3-phosphate => CoA + 1,2-ditetradecanoyl-sn-glycerol 3-phosphate | cytosol | 2.3.1.51 | MAHDIM_00875 | -
stearoyl-1-acylglycerol-3-phosphate O-acyltransferase | H+ + strcoa + 1-octadecanoyl-sn-glycerol 3-phosphate => CoA + 1,2-dioctadecanoyl-sn-glycerol 3-phosphate | cytosol | 2.3.1.51 | MAHDIM_00875 | -
isoheptadecanoyl-1-acylglycerol-3-phosphate O-acyltransferase | fa11coa + 1-isoheptadecanoyl-sn-glycerol 3-phosphate => H+ + CoA + 1,2-diisoheptadecanoyl-sn-glycerol 3-phosphate | cytosol | 2.3.1.51 | MAHDIM_00875 | -
anteisoheptadecanoyl-1-acylglycerol-3-phosphate O-acyltransferase | fa12coa + 1-anteisoheptadecanoyl-sn-glycerol 3-phosphate => H+ + CoA + 1,2-dianteisoheptadecanoyl-sn-glycerol 3-phosphate | cytosol | 2.3.1.51 | MAHDIM_00875 | -
isotetradecanoyl-1-acylglycerol-3-phosphate O-acyltransferase | fa1coa + 1-isotetradecanoyl-sn-glycerol 3-phosphate => H+ + CoA + 1,2-diisotetradecanoyl-sn-glycerol 3-phosphate | cytosol | 2.3.1.51 | MAHDIM_00875 | -
isopentadecanoyl-1-acylglycerol-3-phosphate O-acyltransferase | fa3coa + 1-isopentadecanoyl-sn-glycerol 3-phosphate => H+ + CoA + 1,2-diisopentadecanoyl-sn-glycerol 3-phosphate | cytosol | 2.3.1.51 | MAHDIM_00875 | -
anteisopentadecanoyl-1-acylglycerol-3-phosphate O-acyltransferase | fa4coa + 1-anteisopentadecanoyl-sn-glycerol 3-phosphate => H+ + CoA + 1,2-dianteisopentadecanoyl-sn-glycerol 3-phosphate | cytosol | 2.3.1.51 | MAHDIM_00875 | -
isohexadecanoyl-1-acylglycerol-3-phosphate O-acyltransferase | fa6coa + 1-isohexadecanoyl-sn-glycerol 3-phosphate => H+ + CoA + 1,2-diisohexadecanoyl-sn-glycerol 3-phosphate | cytosol | 2.3.1.51 | MAHDIM_00875 | -

Genes: MAHDIM_04490, MAHDIM_10180, MAHDIM_00875